One subsystem of ecoli_k12 (kshitijtandon/fisabio-gapseq-workshop), a genome-scale metabolic model of an organism or community that the file does not name: 4 reactions and 1 gene.

- 2 H2O2 -> 2 H2O + O2 in the cytosol. hydrogen-peroxide:hydrogen-peroxide oxidoreductase (EC 1.11.1.6, 1.11.1.21), encoded by YP_025308.1.
- H2O2 + Methanol -> 2 H2O + Formaldehyde in the cytosol. methanol:hydrogen-peroxide oxidoreductase (EC 1.11.1.6, 1.11.1.21), encoded by YP_025308.1.
- 3 O2 + 2 3-Hydroxyanthranilate -> 3 H2O2 + Cinnavalininate in the cytosol. Hydorogen-peroxide:hydrogen-peroxide oxidoreductase (EC 1.11.1.6), encoded by YP_025308.1.
- 4 O2 + 2 3-Hydroxyanthranilate -> 2 H+ + 2 H2O2 + 2 O2- + Cinnavalininate in the cytosol. Hydorogen-peroxide:hydrogen-peroxide oxidoreductase (EC 1.11.1.6, 1.11.1.21), encoded by YP_025308.1.

Subsystem: PWY2